RehMBEL1391 (m-jahn/genome-scale-models): Reactions with no subsystem
Organism: Cupriavidus necator H16
11 reactions and 6 genes.

reaction | equation | compartment | EC | gene rule | PMID
Phospholipid | 0.927 Phosphatidylethanolamine + 0.093 cardiolipin + 0.283 Phosphatidylglycerol → phospholipid | cytosol | - | - | -
Biomass | 0.0495 phospholipid + 0.031 DNA + 0.06 peptidoglycan + 0.03 cofactors and vitamines + 0.06 RNA + 0.034 lipopolisaccharide + 15.3 ATP + 0.68 protein + 0.055 carbohydrate → 15.3 Phosphate + biomass + 15.3 ADP | cytosol | - | - | -
RNA: RNA biosynthesis | 0.747 UTP + 0.75 GTP + 0.631 ATP + 0.998 CTP → RNA + 1.25 ADP + 1.25 Phosphate | cytosol | 2.7.7.6 | - | -
Carbohydrate: Carbohydrate biosynthesis | 0.984 UDP-N-acetyl-D-galactosamine + 3.937 UDP-N-acetyl-D-glucosamine → carbohydrate + 4.921 UDP | cytosol | - | - | -
Cofactors_and_vitamins: Cofactors and vitamins | 0.418 Thiamin + 0.656 Pyridoxine + 0.141 FAD + 0.167 Nicotinamide adenine dinucleotide + 0.243 FMN + 0.149 Nicotinamide adenine dinucleotide phosphate + 0.145 Coenzyme A + 0.249 5,6,7,8-Tetrahydrofolate + 0.14 Ubiquinone → cofactors and vitamines | cytosol | - | - | -
DNA: DNA biosynthesis | 1.054 dCTP + 0.564 dATP + 1.054 dGTP + 0.564 dTTP + 4.4 ATP → 4.4 Phosphate + DNA + 4.4 ADP | cytosol | 2.7.7.7 | - | -
Maintenance | ATP + H2O → H+ + Phosphate + ADP | cytosol | - | - | -
Protein: Protein biosynthesis | 0.687 L-Valine + 0.997 L-Proline + 1.135 Glycine + 0.115 L-Cysteine + 0.764 L-Threonine + 1.211 L-Alanine + 0.456 L-Arginine + 0.369 L-Asparagine + 0.43 L-Phenylalanine + 0.223 L-Histidine + 0.159 L-Methionine + 0.522 L-Leucine + 0.369 L-Aspartate + 0.008 L-Tryptophan + 0.512 L-Glutamate + 0.512 L-Glutamine + 40 ATP + 0.222 L-Tyrosine + 0.306 L-Isoleucine + 0.189 L-Lysine + 0.421 L-Serine → protein + 40 ADP | cytosol | - | - | -
HCO3E: HCO3 equilibration reaction | CO2 + H2O ⇌ H+ + Bicarbonate | cytosol | 4.2.1.1 | - | -
PRUK: Phosphoribulokinase | ATP + D-Ribulose 5-phosphate → ADP + H+ + Ribulose-1,5-bisphosphate | cytosol | 2.7.1.19 | H16_B1389 or PHG421 | -
RBPC: Ribulose-bisphosphate carboxylase | CO2 + H2O + Ribulose-1,5-bisphosphate → 2 3-Phospho-D-glycerate + 2 H+ | cytosol | 4.1.1.39 | (H16_B1394 and H16_B1395) or (PHG426 and PHG427) | -

Genes: H16_B1389, PHG421, H16_B1394, H16_B1395, PHG426, PHG427